One subsystem of 28037.0 (lanl/friendlyNets), a genome-scale metabolic model of Streptococcus mitis: 8 reactions and 6 genes.
The model file names no subsystems; reactions are grouped by the subsystem or pathway that their identifiers have in BiGG, VMH, KEGG or MetaCyc, so a group may be only a fragment of its pathway.

1. UDP-N-acetylmuramoyl-L-alanyl-D-glutamate:L-lysine gamma-ligase (ADP-forming), EC 6.3.2.7
   L-Lysine + UDP-N-acetylmuramoyl-L-alanyl-D-glutamate + ATP -> UDP-N-acetylmuramoyl-L-alanyl-D-glutamyl-L-lysine + ADP + Phosphate + H+  (cytosol)
   Genes: WP_061088256.1

2. UDP-N-acetylmuramoyl-L-alanyl-D-glutamyl-L-lysine:alanyl-D-alanine, EC 6.3.2.10
   Ala-Ala + UDP-N-acetylmuramoyl-L-alanyl-gamma-D-glutamyl-L-lysine + ATP -> ADP + Phosphate + H+ + UDPMurAc(oyl-L-Ala-D-gamma-Glu-L-Lys-D-Ala-D-Ala)  (cytosol)
   Genes: WP_061087707.1

3. UDPMurAc(oyl-L-Ala-D-gamma-Glu-L-Lys-D-Ala-D-Ala):undecaprenyl-phosphate phospho-N-acetylmuramoyl-pentapeptide-transferase, EC 2.7.8.13
   Undecaprenylphosphate + UDPMurAc(oyl-L-Ala-D-gamma-Glu-L-Lys-D-Ala-D-Ala) <-> MurAc(oyl-L-Ala-D-gamma-Glu-L-Lys-D-Ala-D-Ala)-diphospho- undecaprenol + UMP  (cytosol)
   Genes: WP_049540292.1

4. UDP-N-acetylmuramoyl-L-alanyl-gamma-D-glutamyl-meso-2,6-diaminopimeloyl-D-alanyl-D-alanine:undecaprenyl-phosphate phospho-N-acetylmuramoyl-pentapeptide-transferase, EC 2.7.8.13
   UDP-N-acetylmuramoyl-L-alanyl-D-glutamyl-6-carboxy-L-lysyl-D-alanyl- D-alanine + Undecaprenylphosphate <-> UMP + Undecaprenyl-diphospho-N-acetylmuramoyl-L-alanyl-D-glutamyl-meso-2-6-diaminopimeloyl-D-alanyl-D-alanine  (cytosol)
   Genes: WP_049540292.1

5. UDP-N-acetyl-D-glucosamine:undecaprenyl-diphospho-N-acetylmuramoyl-L-alanyl-gamma-D-glutamyl-meso-2,6-diaminopimeloyl-D-alanyl-D-alanine 4-beta-N-acetylglucosaminlytransferase, EC 2.4.1.227
   UDP-N-acetylglucosamine + Undecaprenyl-diphospho-N-acetylmuramoyl-L-alanyl-D-glutamyl-meso-2-6-diaminopimeloyl-D-alanyl-D-alanine <-> Undecaprenyl-diphospho-N-acetylmuramoyl--N-acetylglucosamine-L-ala-D-glu-meso-2-6-diaminopimeloyl-D-ala-D-ala + UDP  (cytosol)
   Genes: WP_061088226.1

6. UDP-N-acetyl-D-glucosamine:N-acetyl-alpha-D-muramyl(oyl-L-Ala-gamma-D-Glu-L-Lys-D-Ala-D-Ala)-diphosphoundecaprenol 4-beta-N-acetylglucosaminlytransferase, EC 2.4.1.227
   UDP-N-acetylglucosamine + MurAc(oyl-L-Ala-D-gamma-Glu-L-Lys-D-Ala-D-Ala)-diphospho- undecaprenol <-> UDP + Undecaprenyl-diphospho-N-acetylmuramoyl-(N-acetylglucosamine)-L-alanyl-gamma-D-glutamyl-L-lysyl-D-alanyl-D-alanine  (cytosol)
   Genes: WP_061088226.1

7. Undecaprenyl-diphospho-N-acetylmuramoyl-(N-acetylglucosamine)-L-alanyl-gamma-D-glutamyl-L-lysyl-D-alanyl-D-alanine:ammonia ligase (ADP-forming), EC 6.3.5.-
   Undecaprenyl-diphospho-N-acetylmuramoyl-(N-acetylglucosamine)-L-alanyl-gamma-D-glutamyl-L-lysyl-D-alanyl-D-alanine + ATP + NH3 -> Undecaprenyl-diphospho-N-acetylmuramoyl-(N-acetylglucosamine)-L-alanyl-D-isoglutaminyl-L-lysyl-D-alanyl-D-alanine + ADP + Phosphate + H+  (cytosol)
   Genes: WP_001122886.1

8. Undecaprenyl-diphosphate phosphohydrolase, EC 3.6.1.27
   H2O + Bactoprenyl diphosphate -> Phosphate + 2 H+ + Undecaprenylphosphate  (cytosol)
   Genes: WP_061088440.1

Subsystem: Peptidoglycan biosynthesis